One subsystem of model_modified (SysBioChalmers/EnzymeConstrained_humanModels), a genome-scale metabolic model of Homo sapiens: 24 reactions and 9 genes.

1. Acyl Coenzyme A Oxidase, EC 1.3.3.6
   hexacosenoyl-CoA + O2 → H2O2 + trans,cis-2,17-hexacosadienoyl-CoA  (peroxisome)
   Genes: ACOX3 or ACOX1

2. Enoyl Coenzyme A Hydratase, EC 4.2.1.17
   H2O + trans,cis-2,17-hexacosadienoyl-CoA → 3(S)-hydroxy-hexacosenoyl-CoA  (peroxisome)
   Genes: HADHA and EHHADH and ECI1 and ECI2

3. 3-Hydroxyacyl Coenzyme A Dehydrogenase, EC 1.1.1.35, 1.1.1.211
   3(S)-hydroxy-hexacosenoyl-CoA + NAD+ → 3-oxo-hexacosenoyl-CoA + H+ + NADH  (peroxisome)
   Genes: ACAA1 and EHHADH and HSD17B4

4. Acetyl Coenzyme A C-Acyltransferase, EC 2.3.1.16
   3-oxo-hexacosenoyl-CoA + CoA → (15Z)-tetracosenoyl-CoA + acetyl-CoA  (peroxisome)
   Genes: ACAA1 and MYO5B

5. Acyl Coenzyme A Oxidase, EC 1.3.3.6
   (15Z)-tetracosenoyl-CoA + O2 → H2O2 + trans,cis-2,15-tetracosadienoyl-CoA  (peroxisome)
   Genes: ACOX3 or ACOX1

6. Enoyl Coenzyme A Hydratase, EC 4.2.1.17
   H2O + trans,cis-2,15-tetracosadienoyl-CoA → 3(S)-hydroxy-cis-15-tetracosaenoyl-CoA  (peroxisome)
   Genes: HADHA and EHHADH and ECI1 and ECI2

7. 3-Hydroxyacyl Coenzyme A Dehydrogenase, EC 1.1.1.35, 1.1.1.211
   3(S)-hydroxy-cis-15-tetracosaenoyl-CoA + NAD+ → 3-oxo-cis-15-tetracosaenoyl-CoA + H+ + NADH  (peroxisome)
   Genes: ACAA1 and EHHADH and HSD17B4

8. Acetyl Coenzyme A C-Acyltransferase, EC 2.3.1.16
   3-oxo-cis-15-tetracosaenoyl-CoA + CoA → (13Z)-docosenoyl-CoA + acetyl-CoA  (peroxisome)
   Genes: ACAA1 and MYO5B

9. Acyl Coenzyme A Oxidase, EC 1.3.3.6
   (13Z)-docosenoyl-CoA + O2 → H2O2 + trans,cis-2,13-docosadienoyl-CoA  (peroxisome)
   Genes: ACOX3 or ACOX1

10. Enoyl Coenzyme A Hydratase, EC 4.2.1.17
   H2O + trans,cis-2,13-docosadienoyl-CoA → 3(S)-hydroxy-13-cis-docosenoyl-CoA  (peroxisome)
   Genes: HADHA and EHHADH and ECI1 and ECI2

11. 3-Hydroxyacyl Coenzyme A Dehydrogenase, EC 1.1.1.35, 1.1.1.211
   3(S)-hydroxy-13-cis-docosenoyl-CoA + NAD+ → 3-oxo-13cis-docosenoyl-CoA + H+ + NADH  (peroxisome)
   Genes: ACAA1 and EHHADH and HSD17B4

12. Acetyl Coenzyme A C-Acyltransferase, EC 2.3.1.16
   3-oxo-13cis-docosenoyl-CoA + CoA → (11Z)-eicosenoyl-CoA + acetyl-CoA  (peroxisome)
   Genes: ACAA1 and MYO5B

13. Acyl Coenzyme A Oxidase, EC 1.3.3.6
   (11Z)-eicosenoyl-CoA + O2 → H2O2 + trans,cis-2,11-eicosadienoyl-CoA  (peroxisome)
   Genes: ACOX3 or ACOX1

14. Acyl Coenzyme A Oxidase, EC 1.3.3.6
   O2 + oleoyl-CoA → H2O2 + trans,cis-octadeca-2,9-dienoyl-CoA  (peroxisome)
   Genes: ACOX3 or ACOX1

15. Enoyl Coenzyme A Hydratase, EC 4.2.1.17
   H2O + trans,cis-octadeca-2,9-dienoyl-CoA → (S)-3-hydroxyoleyleoyl-CoA  (peroxisome)
   Genes: HADHA and EHHADH and ECI1 and ECI2

16. 3-Hydroxyacyl Coenzyme A Dehydrogenase, EC 1.1.1.35, 1.1.1.211
   (S)-3-hydroxyoleyleoyl-CoA + NAD+ → 3-oxooleoyl-CoA + H+ + NADH  (peroxisome)
   Genes: ACAA1 and EHHADH and HSD17B4

17. Acetyl Coenzyme A C-Acyltransferase, EC 2.3.1.16
   3-oxooleoyl-CoA + CoA → 7-hexadecenoyl-CoA + acetyl-CoA  (peroxisome)
   Genes: ACAA1 and MYO5B

18. Acyl Coenzyme A Oxidase, EC 1.3.3.6
   7-hexadecenoyl-CoA + O2 → H2O2 + trans,cis-hexadeca-2,7-dienoyl-CoA  (peroxisome)
   Genes: ACOX3 or ACOX1
   Evidence: PMID 1047780, 8973539, 11135616

19. Enoyl Coenzyme A Hydratase, EC 4.2.1.17
   H2O + trans,cis-hexadeca-2,7-dienoyl-CoA → (S)-3-hydroxy-7-hexadecenoyl-CoA  (peroxisome)
   Genes: HADHA and EHHADH and ECI1 and ECI2
   Evidence: PMID 9920399, 10407780, 9568246, 7923814

20. 3-Hydroxyacyl Coenzyme A Dehydrogenase, EC 1.1.1.35, 1.1.1.211
   (S)-3-hydroxy-7-hexadecenoyl-CoA + NAD+ → 3-oxo-7-hexadecenoyl-CoA + H+ + NADH  (peroxisome)
   Genes: ACAA1 and EHHADH and HSD17B4
   Evidence: PMID 7923814, 8319713, 11427448, 9920399

21. Acetyl Coenzyme A C-Acyltransferase, EC 2.3.1.16
   3-oxo-7-hexadecenoyl-CoA + CoA → 5-tetradecenoyl-CoA + acetyl-CoA  (peroxisome)
   Genes: ACAA1 and MYO5B
   Evidence: PMID 7923814, 9920399, 9568246

22. Acyl Coenzyme A Oxidase, EC 1.3.3.6
   5-tetradecenoyl-CoA + O2 → H2O2 + trans,cis-myristo-2,5-dienoyl-CoA  (peroxisome)
   Genes: ACOX3 or ACOX1
   Evidence: PMID 1047780, 8973539, 11135616

23. HMR_3364, EC 1.3.3.6
   O2 + palmitoleoyl-CoA → H2O2 + trans,cis-hexadeca-2,9-dienoyl-CoA  (peroxisome)
   Genes: ACOX3 or ACOX1
   Evidence: PMID 1047780, 8973539, 11135616

24. HMR_3369, EC 1.3.3.6
   (7Z)-tetradecenoyl-CoA + O2 → H2O2 + trans,cis-myristo-2,7-dienoyl-CoA  (peroxisome)
   Genes: ACOX3 or ACOX1
   Evidence: PMID 1047780, 8973539, 11135616

Subsystem: Beta oxidation of unsaturated fatty acids (n-9) (peroxisomal)